One subsystem of BiGGr 562_22307, a genome-scale metabolic model of Escherichia coli (genome 562.22307): 365 reactions and 280 genes (part 3 of 3).

242. Fructose-6-phosphate transport via phosphate antiport (periplasm)
   beta-D-fructofuranose 6-phosphate(2-) [periplasm] + 2 phosphate [cytosol] → beta-D-fructofuranose 6-phosphate(2-) [cytosol] + 2 phosphate [periplasm]
   Genes: KLFKNNHE_03590

243. propanal transport via channel (periplasm)
   propanal [cytosol] ⇌ propanal [periplasm]

244. D-Glucosamine 6-phosphate transport via phosphate antiport (periplasm)
   alpha-D-glucosamine 6-phosphate(1-) [periplasm] + 2 phosphate [cytosol] → alpha-D-glucosamine 6-phosphate(1-) [cytosol] + 2 phosphate [periplasm]
   Genes: KLFKNNHE_03590

245. Phosphatidylethanolamine transport via ABC system (n-C14:1, periplasm)
   Phosphatidylethanolamine (ditetradec-7-enoyl, n-C14:1) [cytosol] + ATP(4-) [cytosol] + H2O [cytosol] → Phosphatidylethanolamine (ditetradec-7-enoyl, n-C14:1) [periplasm] + ADP(3-) [cytosol] + hydron [cytosol] + phosphate [cytosol]
   Genes: KLFKNNHE_00470

246. phosphatidylethanolamine transport via ABC system (n-C16:0, periplasm)
   ATP(4-) [cytosol] + H2O [cytosol] + 1,2-dihexadecanoyl-sn-glycero-3-phosphoethanolamine zwitterion [cytosol] → ADP(3-) [cytosol] + hydron [cytosol] + 1,2-dihexadecanoyl-sn-glycero-3-phosphoethanolamine zwitterion [periplasm] + phosphate [cytosol]
   Genes: KLFKNNHE_00470

247. Phosphatidylethanolamine transport via ABC system (n-C16:1, periplasm)
   Phosphatidylethanolamine (dihexadec-9enoyl, n-C16:1) [cytosol] + ATP(4-) [cytosol] + H2O [cytosol] → Phosphatidylethanolamine (dihexadec-9enoyl, n-C16:1) [periplasm] + ADP(3-) [cytosol] + hydron [cytosol] + phosphate [cytosol]
   Genes: KLFKNNHE_00470

248. Phosphatidylglycerol transport via ABC system (n-C14:0, periplasm)
   Phosphatidylglycerol (ditetradecanoyl, n-C14:0) [cytosol] + ATP(4-) [cytosol] + H2O [cytosol] → Phosphatidylglycerol (ditetradecanoyl, n-C14:0) [periplasm] + ADP(3-) [cytosol] + hydron [cytosol] + phosphate [cytosol]
   Genes: KLFKNNHE_00470

249. Phosphatidylglycerol transport via ABC system (n-C14:1, periplasm)
   Phosphatidylglycerol (ditetradec-7-enoyl, n-C14:1) [cytosol] + ATP(4-) [cytosol] + H2O [cytosol] → Phosphatidylglycerol (ditetradec-7-enoyl, n-C14:1) [periplasm] + ADP(3-) [cytosol] + hydron [cytosol] + phosphate [cytosol]
   Genes: KLFKNNHE_00470

250. 1,2 diacylglycerol transport via flipping (periplasm to cytoplasm, n-C14:0)
   1,2 ditetradecanoylglycerol [periplasm] → 1,2 ditetradecanoylglycerol [cytosol]

251. Phosphatidylglycerol transport via ABC system (n-C18:0, periplasm)
   Phosphatidylglycerol (dioctadecanoyl, n-C18:0) [cytosol] + ATP(4-) [cytosol] + H2O [cytosol] → Phosphatidylglycerol (dioctadecanoyl, n-C18:0) [periplasm] + ADP(3-) [cytosol] + hydron [cytosol] + phosphate [cytosol]
   Genes: KLFKNNHE_00470

252. 1,2 diacylglycerol transport via flipping (periplasm to cytoplasm, n-C16:0)
   1,2-dipalmitoyl-sn-glycerol [periplasm] → 1,2-dipalmitoyl-sn-glycerol [cytosol]

253. Phosphatidylglycerol transport via ABC system (n-C18:1, periplasm)
   Phosphatidylglycerol (dioctadec-11-enoyl, n-C18:1) [cytosol] + ATP(4-) [cytosol] + H2O [cytosol] → Phosphatidylglycerol (dioctadec-11-enoyl, n-C18:1) [periplasm] + ADP(3-) [cytosol] + hydron [cytosol] + phosphate [cytosol]
   Genes: KLFKNNHE_00470

254. Phosphatidylglycerophosphate transport via ABC system (n-C14:1, periplasm)
   Phosphatidylglycerophosphate (ditetradec-7-enoyl, n-C14:1) [cytosol] + ATP(4-) [cytosol] + H2O [cytosol] → Phosphatidylglycerophosphate (ditetradec-7-enoyl, n-C14:1) [periplasm] + ADP(3-) [cytosol] + hydron [cytosol] + phosphate [cytosol]
   Genes: KLFKNNHE_00470

255. Phosphatidylglycerophosphate transport via ABC system (n-C16:0, periplasm)
   Phosphatidylglycerophosphate (dihexadecanoyl, n-C16:0) [cytosol] + ATP(4-) [cytosol] + H2O [cytosol] → Phosphatidylglycerophosphate (dihexadecanoyl, n-C16:0) [periplasm] + ADP(3-) [cytosol] + hydron [cytosol] + phosphate [cytosol]
   Genes: KLFKNNHE_00470

256. 1,2 diacylglycerol transport via flipping (periplasm to cytoplasm, n-C18:0)
   1,2-dioctadecanoyl-sn-glycerol [periplasm] → 1,2-dioctadecanoyl-sn-glycerol [cytosol]

257. Phosphatidylglycerophosphate transport via ABC system (n-C18:0, periplasm)
   Phosphatidylglycerophosphate (dioctadecanoyl, n-C18:0) [cytosol] + ATP(4-) [cytosol] + H2O [cytosol] → Phosphatidylglycerophosphate (dioctadecanoyl, n-C18:0) [periplasm] + ADP(3-) [cytosol] + hydron [cytosol] + phosphate [cytosol]
   Genes: KLFKNNHE_00470

258. phosphatidate transport via ABC system (n-C14:0, periplasm)
   ATP(4-) [cytosol] + H2O [cytosol] + 1,2-dimyrsitoylphosphatidate(2-) [cytosol] → ADP(3-) [cytosol] + hydron [cytosol] + 1,2-dimyrsitoylphosphatidate(2-) [periplasm] + phosphate [cytosol]
   Genes: KLFKNNHE_00470

259. 1,2 diacylglycerol transport via flipping (periplasm to cytoplasm, n-C12:0)
   1,2-dilauroyl-sn-glycerol [periplasm] → 1,2-dilauroyl-sn-glycerol [cytosol]

260. Phosphatidylglycerol transport via ABC system (n-C12:0, periplasm)
   Phosphatidylglycerol (didodecanoyl, n-C12:0) [cytosol] + ATP(4-) [cytosol] + H2O [cytosol] → Phosphatidylglycerol (didodecanoyl, n-C12:0) [periplasm] + ADP(3-) [cytosol] + hydron [cytosol] + phosphate [cytosol]
   Genes: KLFKNNHE_00470

261. Phosphatidylethanolamine transport via ABC system (n-C14:0, periplasm)
   Phosphatidylethanolamine (ditetradecanoyl, n-C14:0) [cytosol] + ATP(4-) [cytosol] + H2O [cytosol] → Phosphatidylethanolamine (ditetradecanoyl, n-C14:0) [periplasm] + ADP(3-) [cytosol] + hydron [cytosol] + phosphate [cytosol]
   Genes: KLFKNNHE_00470

262. 2-Acyl-sn-glycero-3-phosphoethanolamine (n-C14:0) transporter via facilitated diffusion (periplasm)
   PE(0:0/14:0) [periplasm] → PE(0:0/14:0) [cytosol]
   Genes: KLFKNNHE_04551

263. 2-Acyl-sn-glycero-3-phosphoethanolamine (n-C16:0) transporter via facilitated diffusion (periplasm)
   2-hexadecanoyl-sn-glycero-3-phosphoethanolamine zwitterion [periplasm] → 2-hexadecanoyl-sn-glycero-3-phosphoethanolamine zwitterion [cytosol]
   Genes: KLFKNNHE_04551

264. 2-Acyl-sn-glycero-3-phosphoethanolamine (n-C18:0) transporter via facilitated diffusion (periplasm)
   2-octadecanoyl-sn-glycero-3-phosphoethanolamine [periplasm] → 2-octadecanoyl-sn-glycero-3-phosphoethanolamine [cytosol]
   Genes: KLFKNNHE_04551

265. 2-Acyl-sn-glycero-3-phosphoethanolamine (n-C14:1) transporter via facilitated diffusion (periplasm)
   2-Acyl-sn-glycero-3-phosphoethanolamine (n-C14:1) [periplasm] → 2-Acyl-sn-glycero-3-phosphoethanolamine (n-C14:1) [cytosol]
   Genes: KLFKNNHE_04551

266. 2-Acyl-sn-glycero-3-phosphoethanolamine (n-C16:1) transporter via facilitated diffusion (periplasm)
   2-Acyl-sn-glycero-3-phosphoethanolamine (n-C16:1) [periplasm] → 2-Acyl-sn-glycero-3-phosphoethanolamine (n-C16:1) [cytosol]
   Genes: KLFKNNHE_04551

267. 2-Acyl-sn-glycero-3-phosphatidate (n-C16:1) transporter via facilitated diffusion (periplasm)
   2-hexadec-9-enoyl-sn-glycerol 3-phosphate [periplasm] → 2-hexadec-9-enoyl-sn-glycerol 3-phosphate [cytosol]
   Genes: KLFKNNHE_04551

268. 2-Acyl-sn-glycero-3-phosphatidate (n-C18:1) transporter via facilitated diffusion (periplasm)
   2-octadec-11-enoyl-sn-glycerol 3-phosphate [periplasm] → 2-octadec-11-enoyl-sn-glycerol 3-phosphate [cytosol]
   Genes: KLFKNNHE_04551

269. 2-Acyl-sn-glycero-3-phosphoglycerol (n-C12:0) transporter via facilitated diffusion (periplasm)
   2-Acyl-sn-glycero-3-phosphoglycerol (n-C12:0) [periplasm] → 2-Acyl-sn-glycero-3-phosphoglycerol (n-C12:0) [cytosol]
   Genes: KLFKNNHE_04551

270. Phosphatidate transport via ABC system (n-C14:1, periplasm)
   1,2-ditetradec-7-enoyl-sn-glycerol 3-phosphate [cytosol] + ATP(4-) [cytosol] + H2O [cytosol] → 1,2-ditetradec-7-enoyl-sn-glycerol 3-phosphate [periplasm] + ADP(3-) [cytosol] + hydron [cytosol] + phosphate [cytosol]
   Genes: KLFKNNHE_00470

271. Phosphatidate transport via ABC system (n-C16:1, periplasm)
   1,2-dihexadec-9-enoyl-sn-glycerol 3-phosphate [cytosol] + ATP(4-) [cytosol] + H2O [cytosol] → 1,2-dihexadec-9-enoyl-sn-glycerol 3-phosphate [periplasm] + ADP(3-) [cytosol] + hydron [cytosol] + phosphate [cytosol]
   Genes: KLFKNNHE_00470

272. Phosphatidate transport via ABC system (n-C18:0, periplasm)
   1,2-dioctadecanoyl-sn-glycerol 3-phosphate [cytosol] + ATP(4-) [cytosol] + H2O [cytosol] → 1,2-dioctadecanoyl-sn-glycerol 3-phosphate [periplasm] + ADP(3-) [cytosol] + hydron [cytosol] + phosphate [cytosol]
   Genes: KLFKNNHE_00470

273. Phosphatidylethanolamine transport via ABC system (n-C12:0, periplasm)
   Phosphatidylethanolamine (didodecanoyl, n-C12:0) [cytosol] + ATP(4-) [cytosol] + H2O [cytosol] → Phosphatidylethanolamine (didodecanoyl, n-C12:0) [periplasm] + ADP(3-) [cytosol] + hydron [cytosol] + phosphate [cytosol]
   Genes: KLFKNNHE_00470

274. phosphatidylethanolamine transport via ABC system (n-C18:0, periplasm)
   ATP(4-) [cytosol] + H2O [cytosol] + 1,2-distearoylphosphatidylethanolamine zwitterion [cytosol] → ADP(3-) [cytosol] + hydron [cytosol] + 1,2-distearoylphosphatidylethanolamine zwitterion [periplasm] + phosphate [cytosol]
   Genes: KLFKNNHE_00470

275. Thiol:disulfide reductase (DsbC)
   Protein disulfide isomerase II (oxidized) [periplasm] + Fused thiol:disulfide interchange protein (reduced) [cytosol] → Protein disulfide isomerase II (reduced) [periplasm] + Fused thiol:disulfide interchange protein (oxidized) [cytosol]
   Genes: KLFKNNHE_04476 and KLFKNNHE_03030

276. L-Cysteinylglycine (Cys-Gly) transport via ABC system (periplasm)
   ATP(4-) [cytosol] + L-cysteinylglycine zwitterion [periplasm] + H2O [cytosol] → ADP(3-) [cytosol] + L-cysteinylglycine zwitterion [cytosol] + hydron [cytosol] + phosphate [cytosol]
   Genes: KLFKNNHE_03735 and KLFKNNHE_03737 and KLFKNNHE_03736 and KLFKNNHE_03739 and KLFKNNHE_03738

277. 2-Acyl-sn-glycero-3-phosphoethanolamine (n-C18:1) transporter via facilitated diffusion (periplasm)
   2-Acyl-sn-glycero-3-phosphoethanolamine (n-C18:1) [periplasm] → 2-Acyl-sn-glycero-3-phosphoethanolamine (n-C18:1) [cytosol]
   Genes: KLFKNNHE_04551

278. 2-Acyl-sn-glycero-3-phosphatidate (n-C14:0) transporter via facilitated diffusion (periplasm)
   2-tetradecanoyl-sn-glycerol 3-phosphate [periplasm] → 2-tetradecanoyl-sn-glycerol 3-phosphate [cytosol]
   Genes: KLFKNNHE_04551

279. 2-Acyl-sn-glycero-3-phosphatidate (n-C16:0) transporter via facilitated diffusion (periplasm)
   2-hexadecanoyl-sn-glycerol 3-phosphate [periplasm] → 2-hexadecanoyl-sn-glycerol 3-phosphate [cytosol]
   Genes: KLFKNNHE_04551

280. 2-Acyl-sn-glycero-3-phosphatidate (n-C18:0) transporter via facilitated diffusion (periplasm)
   2-octadecanoyl-sn-glycerol 3-phosphate [periplasm] → 2-octadecanoyl-sn-glycerol 3-phosphate [cytosol]
   Genes: KLFKNNHE_04551

281. 2-Acyl-sn-glycero-3-phosphatidate (n-C14:1) transporter via facilitated diffusion (periplasm)
   2-tetradec-7-enoyl-sn-glycerol 3-phosphate [periplasm] → 2-tetradec-7-enoyl-sn-glycerol 3-phosphate [cytosol]
   Genes: KLFKNNHE_04551

282. Phosphatidylethanolamine transport via ABC system (n-C18:1, periplasm)
   Phosphatidylethanolamine (dioctadec-11-enoyl, n-C18:1) [cytosol] + ATP(4-) [cytosol] + H2O [cytosol] → Phosphatidylethanolamine (dioctadec-11-enoyl, n-C18:1) [periplasm] + ADP(3-) [cytosol] + hydron [cytosol] + phosphate [cytosol]
   Genes: KLFKNNHE_00470

283. 1,2 diacylglycerol transport via flipping (periplasm to cytoplasm, n-C16:1)
   1,2-di-palmitoleoyl-2-sn-glycerol [periplasm] → 1,2-di-palmitoleoyl-2-sn-glycerol [cytosol]

284. 1,2 diacylglycerol transport via flipping (periplasm to cytoplasm, n-C18:1)
   1,2-di-[(11Z)-octadecenoyl]glycerol [periplasm] → 1,2-di-[(11Z)-octadecenoyl]glycerol [cytosol]

285. Thiol:disulfide reductase (DsbG)
   Fused thiol:disulfide interchange protein (reduced) [cytosol] + Periplasmic disulfide isomerase/thiol-disulphide oxidase (oxidized) [periplasm] → Fused thiol:disulfide interchange protein (oxidized) [cytosol] + Periplasmic disulfide isomerase/thiol-disulphide oxidase (reduced) [periplasm]
   Genes: KLFKNNHE_02132 and KLFKNNHE_03030

286. Na+/Propionate symporter (periplasm)
   sodium(1+) [periplasm] + propionate [periplasm] → sodium(1+) [cytosol] + propionate [cytosol]
   Genes: KLFKNNHE_00567

287. D-xylonate reversible tranposrt (periplasm)
   D-xylonate [periplasm] ⇌ D-xylonate [cytosol]

288. 2-Deoxy-D-glucose transport via PEP:Pyr PTS (periplasm)
   2-deoxy-D-glucopyranose [periplasm] + phosphonatoenolpyruvate [cytosol] → 2-deoxy-D-glucopyranose 6-phosphate(2-) [cytosol] + pyruvate [cytosol]
   Genes: KLFKNNHE_04956 and KLFKNNHE_01490 and KLFKNNHE_01492 and KLFKNNHE_04955 and KLFKNNHE_01491

289. arbutin transport via PEP:Pyr PTS (periplasm)
   hydroquinone O-beta-D-glucopyranoside [periplasm] + phosphonatoenolpyruvate [cytosol] → arbutin 6-phosphate(2-) [cytosol] + pyruvate [cytosol]
   Genes: KLFKNNHE_04692 and KLFKNNHE_04955 and KLFKNNHE_04956

290. pyridoxal import
   pyridoxal [periplasm] → pyridoxal [cytosol]

291. Na+/ 2,3-Dioxo-L-gulonate symport (periplasm)
   2,3-diketogulonate [periplasm] + sodium(1+) [periplasm] → 2,3-diketogulonate [cytosol] + sodium(1+) [cytosol]
   Genes: KLFKNNHE_03701 and KLFKNNHE_03699 and KLFKNNHE_03700

292. pyridoxine import
   pyridoxine [periplasm] → pyridoxine [cytosol]

293. pyridoxamine import
   pyridoxaminium(1+) [periplasm] → pyridoxaminium(1+) [cytosol]

294. chitobiose transport via PEP:Pyr PTS (periplasm)
   N,N'-diacetylchitobiose [periplasm] + phosphonatoenolpyruvate [cytosol] → diacetylchitobiose-6'-phosphate(2-) [cytosol] + pyruvate [cytosol]
   Genes: (KLFKNNHE_01412 and KLFKNNHE_01411 and KLFKNNHE_01410) and KLFKNNHE_04956 and KLFKNNHE_04955

295. F- efflux transport
   fluoride [cytosol] → fluoride [periplasm]
   Genes: KLFKNNHE_02114

296. 2,3-dihydroxypropane 1-sulfonate transporter
   3-sulfopropanediol(1-) [cytosol] → 3-sulfopropanediol(1-) [periplasm]
   Genes: KLFKNNHE_03378

297. sulfoquinovose transporter
   6-sulfo-alpha-D-quinovose(1-) [periplasm] → 6-sulfo-alpha-D-quinovose(1-) [cytosol]
   Genes: KLFKNNHE_03379

298. Quinate transport (periplasm)
   (-)-quinic acid [periplasm] ⇌ (-)-quinic acid [cytosol]

299. sn-Glycerol 2-phosphate transport via ABC system (periplasm)
   ATP(4-) [cytosol] + glycerol 2-phosphate(2-) [periplasm] + H2O [cytosol] → ADP(3-) [cytosol] + glycerol 2-phosphate(2-) [cytosol] + hydron [cytosol] + phosphate [cytosol]
   Genes: KLFKNNHE_03850 and KLFKNNHE_03847 and KLFKNNHE_03849 and KLFKNNHE_03848

300. cystine efflux transport
   L-cystine [cytosol] → L-cystine [periplasm]
   Genes: KLFKNNHE_03297

301. FAD transporter, periplasm
   FAD [cytosol] → FAD [periplasm]
   Genes: KLFKNNHE_01664

302. Transport of poly-?-1,6-N-acetyl-D-glucosamine (poly-?-1,6-N-acetyl-D-glucosamine synthase)
   Poly-?-1,6-N-acetyl-D-glucosamine [cytosol] → Poly-?-1,6-N-acetyl-D-glucosamine [periplasm]
   Genes: KLFKNNHE_00573 and KLFKNNHE_00574

303. pseudouridine transport via permease
   pseudouridine [periplasm] → pseudouridine [cytosol]
   Genes: KLFKNNHE_00341

304. Methane Transport(periplasm)
   methane [cytosol] → methane [periplasm]

305. FMN transporter, periplasm
   FMN [cytosol] → FMN [periplasm]
   Genes: KLFKNNHE_01664

306. copper transport out via permease (no H+)
   copper(1+) [cytosol] → copper(1+) [periplasm]
   Genes: KLFKNNHE_03993 or KLFKNNHE_02268 or KLFKNNHE_00941 or KLFKNNHE_02162 or KLFKNNHE_03006 or KLFKNNHE_04447 or KLFKNNHE_01929

307. CO2 transporter via diffusion (periplasm)
   CO2 [periplasm] ⇌ CO2 [cytosol]
   Genes: GAP

308. D-allose transport via ABC system (periplasm)
   aldehydo-D-allose [periplasm] + ATP(4-) [cytosol] + H2O [cytosol] → ADP(3-) [cytosol] + aldehydo-D-allose [cytosol] + hydron [cytosol] + phosphate [cytosol]
   Genes: GAP

309. acetaldehyde reversible transport (periplasm)
   acetaldehyde [periplasm] ⇌ acetaldehyde [cytosol]
   Genes: GAP

310. formaldehyde transport via diffusion (periplasm)
   formaldehyde [periplasm] ⇌ formaldehyde [cytosol]
   Genes: GAP

311. Galactitol transport via PEP:Pyr PTS (periplasm)
   galactitol [periplasm] + phosphonatoenolpyruvate [cytosol] → galactitol 1-phosphate(2-) [cytosol] + pyruvate [cytosol]
   Genes: GAP

312. h2s transport (periplasm)
   hydrogen sulfide [cytosol] → hydrogen sulfide [periplasm]
   Genes: GAP

313. hydrogen transport diffusion (periplasm)
   dihydrogen [periplasm] ⇌ dihydrogen [cytosol]
   Genes: GAP

314. Methanol reversible transport via diffusion (periplasm)
   methanol [periplasm] ⇌ methanol [cytosol]
   Genes: GAP

315. ethanol reversible transport via diffusion (periplasm)
   ethanol [periplasm] ⇌ ethanol [cytosol]
   Genes: GAP

316. Dimethyl sulfoxide transport via diffusion (periplasm)
   dimethyl sulfoxide [periplasm] ⇌ dimethyl sulfoxide [cytosol]
   Genes: GAP

317. methylpshophonic acid abc transporter
   ATP(4-) [cytosol] + H2O [cytosol] + methylphosphonate(1-) [periplasm] → ADP(3-) [cytosol] + hydron [cytosol] + methylphosphonate(1-) [cytosol] + phosphate [cytosol]
   Genes: GAP

318. L-valine transport via ABC system (periplasm)
   ATP(4-) [cytosol] + H2O [cytosol] + L-valine zwitterion [periplasm] → ADP(3-) [cytosol] + hydron [cytosol] + phosphate [cytosol] + L-valine zwitterion [cytosol]
   Genes: KLFKNNHE_03843 and KLFKNNHE_03844 and KLFKNNHE_03840 and KLFKNNHE_03845 and KLFKNNHE_03846

319. L-valine transport out via proton antiport (periplasm)
   hydron [periplasm] + L-valine zwitterion [cytosol] → hydron [cytosol] + L-valine zwitterion [periplasm]
   Genes: (KLFKNNHE_04725 and KLFKNNHE_04726) or KLFKNNHE_03025

320. L-valine reversible transport via proton symport (periplasm)
   hydron [periplasm] + L-valine zwitterion [periplasm] → hydron [cytosol] + L-valine zwitterion [cytosol]
   Genes: KLFKNNHE_02332

321. L-alanine transport via ABC system (periplasm)
   L-alanine [periplasm] + ATP(4-) [cytosol] + H2O [cytosol] → ADP(3-) [cytosol] + L-alanine [cytosol] + hydron [cytosol] + phosphate [cytosol]
   Genes: KLFKNNHE_03846 and KLFKNNHE_03844 and KLFKNNHE_03845 and KLFKNNHE_03840 and KLFKNNHE_03843

322. L-alanine export via facilited diffusion
   L-alanine [cytosol] → L-alanine [periplasm]
   Genes: KLFKNNHE_04737

323. L-alanine transport in via sodium symport (periplasm)
   L-alanine [periplasm] + sodium(1+) [periplasm] → L-alanine [cytosol] + sodium(1+) [cytosol]
   Genes: KLFKNNHE_02716

324. L-alanine transport in via proton symport (periplasm)
   L-alanine [periplasm] + hydron [periplasm] → L-alanine [cytosol] + hydron [cytosol]
   Genes: KLFKNNHE_02955 or KLFKNNHE_03105

325. L-cysteine uptake via ABC system (periplasm), EC 3.6.3.21
   ATP(4-) [cytosol] + L-cysteine zwitterion [periplasm] + H2O [cytosol] → ADP(3-) [cytosol] + L-cysteine zwitterion [cytosol] + hydron [cytosol] + phosphate [cytosol]
   Genes: KLFKNNHE_01589 and KLFKNNHE_01591 and KLFKNNHE_01588

326. L-cysteine export via ABC system (cytoplasm to periplasm), EC 3.6.3.21
   ATP(4-) [cytosol] + L-cysteine zwitterion [cytosol] + H2O [cytosol] → ADP(3-) [cytosol] + L-cysteine zwitterion [periplasm] + hydron [cytosol] + phosphate [cytosol]
   Genes: KLFKNNHE_01844 and KLFKNNHE_01845

327. L-cysteine export via facilitated transport
   L-cysteine zwitterion [cytosol] → L-cysteine zwitterion [periplasm]
   Genes: KLFKNNHE_04796 or KLFKNNHE_01174

328. L-leucine transport via ABC system (periplasm)
   ATP(4-) [cytosol] + H2O [cytosol] + L-leucine zwitterion [periplasm] → ADP(3-) [cytosol] + hydron [cytosol] + L-leucine zwitterion [cytosol] + phosphate [cytosol]
   Genes: (KLFKNNHE_03845 and KLFKNNHE_03840 and KLFKNNHE_03843 and KLFKNNHE_03846 and KLFKNNHE_03844) or (KLFKNNHE_03842 and KLFKNNHE_03844 and KLFKNNHE_03845 and KLFKNNHE_03843 and KLFKNNHE_03846)

329. L-leucine transport out via proton antiport (periplasm)
   hydron [periplasm] + L-leucine zwitterion [cytosol] → hydron [cytosol] + L-leucine zwitterion [periplasm]
   Genes: KLFKNNHE_01470 or KLFKNNHE_03025

330. L-leucine reversible transport via proton symport (periplasm)
   hydron [periplasm] + L-leucine zwitterion [periplasm] → hydron [cytosol] + L-leucine zwitterion [cytosol]
   Genes: KLFKNNHE_02332

331. L-methionine transport via ABC system (periplasm)
   ATP(4-) [cytosol] + H2O [cytosol] + L-methionine [periplasm] → ADP(3-) [cytosol] + hydron [cytosol] + L-methionine [cytosol] + phosphate [cytosol]
   Genes: KLFKNNHE_02527 and KLFKNNHE_02528 and KLFKNNHE_02526

332. L-methionine tranport out via proton antiport (periplasm)
   hydron [periplasm] + L-methionine [cytosol] → hydron [cytosol] + L-methionine [periplasm]
   Genes: KLFKNNHE_01470 or KLFKNNHE_03025

333. L-serine via sodium symport (periplasm)
   sodium(1+) [periplasm] + L-serine [periplasm] → sodium(1+) [cytosol] + L-serine [cytosol]
   Genes: KLFKNNHE_04183

334. L-serine export via facilitated transport
   L-serine [cytosol] → L-serine [periplasm]
   Genes: KLFKNNHE_01174

335. L-serine reversible transport via proton symport (periplasm)
   hydron [periplasm] + L-serine [periplasm] → hydron [cytosol] + L-serine [cytosol]
   Genes: KLFKNNHE_04600 or KLFKNNHE_04157

336. L-isoleucine transport via ABC system (periplasm)
   ATP(4-) [cytosol] + H2O [cytosol] + L-isoleucine zwitterion [periplasm] → ADP(3-) [cytosol] + hydron [cytosol] + L-isoleucine zwitterion [cytosol] + phosphate [cytosol]
   Genes: KLFKNNHE_03844 and KLFKNNHE_03845 and KLFKNNHE_03840 and KLFKNNHE_03843 and KLFKNNHE_03846

337. L-isoleucine transport out via proton antiport (periplasm)
   hydron [periplasm] + L-isoleucine zwitterion [cytosol] → hydron [cytosol] + L-isoleucine zwitterion [periplasm]
   Genes: KLFKNNHE_03025

338. L-isoleucine reversible transport via proton symport (periplasm)
   hydron [periplasm] + L-isoleucine zwitterion [periplasm] → hydron [cytosol] + L-isoleucine zwitterion [cytosol]
   Genes: KLFKNNHE_02332

339. spermidine transport via ABC system (periplasm), EC 3.6.3.31
   ATP(4-) [cytosol] + H2O [cytosol] + spermidine(3+) [periplasm] → ADP(3-) [cytosol] + hydron [cytosol] + phosphate [cytosol] + spermidine(3+) [cytosol]
   Genes: (KLFKNNHE_00671 and KLFKNNHE_00735 and KLFKNNHE_00672 and KLFKNNHE_00736) or (KLFKNNHE_01066 and KLFKNNHE_01065 and KLFKNNHE_01064 and KLFKNNHE_01063)

340. spermidine transport out via proton antiport (periplasm)
   hydron [periplasm] + spermidine(3+) [cytosol] → hydron [cytosol] + spermidine(3+) [periplasm]
   Genes: KLFKNNHE_01274 and KLFKNNHE_01273

341. Reduced glutathione via ABC system (periplasm)
   ATP(4-) [cytosol] + glutathionate(1-) [periplasm] + H2O [cytosol] → ADP(3-) [cytosol] + glutathionate(1-) [cytosol] + hydron [cytosol] + phosphate [cytosol]
   Genes: KLFKNNHE_01903 and KLFKNNHE_01904 and KLFKNNHE_01905 and KLFKNNHE_01902

342. glutathione export via ABC system (cytoplasm to periplasm)
   ATP(4-) [cytosol] + glutathionate(1-) [cytosol] + H2O [cytosol] → ADP(3-) [cytosol] + glutathionate(1-) [periplasm] + hydron [cytosol] + phosphate [cytosol]
   Genes: KLFKNNHE_01845 and KLFKNNHE_01844

343. glycine transport in via sodium symport (periplasm)
   glycine [periplasm] + sodium(1+) [periplasm] → glycine [cytosol] + sodium(1+) [cytosol]
   Genes: KLFKNNHE_02716

344. glycine transport via facillitated diffusion
   glycine [cytosol] ⇌ glycine [periplasm]
   Genes: KLFKNNHE_03319

345. glycine transport in via proton symport (periplasm)
   glycine [periplasm] + hydron [periplasm] → glycine [cytosol] + hydron [cytosol]
   Genes: KLFKNNHE_01473 or KLFKNNHE_02955

346. beta-alanine transport in via proton symport (periplasm)
   beta-alanine [periplasm] + hydron [periplasm] → beta-alanine [cytosol] + hydron [cytosol]
   Genes: KLFKNNHE_02955

347. D-alanine transport in via proton symport (periplasm)
   D-alanine [periplasm] + hydron [periplasm] → D-alanine [cytosol] + hydron [cytosol]
   Genes: KLFKNNHE_02955

348. thymine transport out via proton antiport (periplasm)
   hydron [periplasm] + thymine [cytosol] → hydron [cytosol] + thymine [periplasm]

349. ethanolamine transport in via proton symport
   ethanolaminium(1+) [periplasm] + hydron [periplasm] → ethanolaminium(1+) [cytosol] + hydron [cytosol]

350. L-alanyl-L-glutamate transport in via proton symport (periplasm)
   L-alanyl-L-glutamate(1-) [periplasm] + hydron [periplasm] → L-alanyl-L-glutamate(1-) [cytosol] + hydron [cytosol]
   Genes: KLFKNNHE_01309 or KLFKNNHE_03799 or KLFKNNHE_03105 or KLFKNNHE_02045

351. L-alanyl-D-glutamate transport in via proton symport (periplasm)
   L-alanyl-D-glutamate(1-) [periplasm] + hydron [periplasm] → L-alanyl-D-glutamate(1-) [cytosol] + hydron [cytosol]
   Genes: KLFKNNHE_02045 or KLFKNNHE_01309 or KLFKNNHE_03799 or KLFKNNHE_03105

352. Biotin transport via proton symport (periplasm)
   biotinate [periplasm] + hydron [periplasm] → biotinate [cytosol] + hydron [cytosol]

353. D-tartrate transport via proton symport (3 H) (periplasm)
   3 hydron [periplasm] + D-tartrate(2-) [periplasm] → 3 hydron [cytosol] + D-tartrate(2-) [cytosol]
   Genes: KLFKNNHE_03113

354. quorum signal AI-2 exporter
   (2R,4S)-2-methyltetrahydrofuran-2,3,3,4-tetrol [cytosol] → (2R,4S)-2-methyltetrahydrofuran-2,3,3,4-tetrol [periplasm]
   Genes: KLFKNNHE_01275

355. autoinducer-2 ABC transporter
   ATP(4-) [cytosol] + H2O [cytosol] + (2R,4S)-2-methyltetrahydrofuran-2,3,3,4-tetrol [periplasm] → ADP(3-) [cytosol] + hydron [cytosol] + (2R,4S)-2-methyltetrahydrofuran-2,3,3,4-tetrol [cytosol] + phosphate [cytosol]
   Genes: GAP

356. 4-hydroxybenzoate transport out via antiporter
   4-hydroxybenzoate [cytosol] + hydron [periplasm] → 4-hydroxybenzoate [periplasm] + hydron [cytosol]
   Genes: KLFKNNHE_04042 and KLFKNNHE_04041

357. Indole transport via proton symport, irreversible (periplasm)
   hydron [periplasm] + 3H-indole [periplasm] → hydron [cytosol] + 3H-indole [cytosol]
   Genes: KLFKNNHE_04116

358. 1-O-methyl-Beta-D-glucuronate transport via proton symport (periplasm)
   1-O-methyl-Beta-D-glucuronate [periplasm] + hydron [periplasm] → 1-O-methyl-Beta-D-glucuronate [cytosol] + hydron [cytosol]
   Genes: KLFKNNHE_01290

359. uric acid transporter
   hydron [periplasm] + 7H-purine-2,6,8-triol [periplasm] → hydron [cytosol] + 7H-purine-2,6,8-triol [cytosol]
   Genes: KLFKNNHE_04482

360. D-xylose transport in via proton symport (periplasm)
   hydron [periplasm] + D-xylopyranose [periplasm] → hydron [cytosol] + D-xylopyranose [cytosol]
   Genes: GAP

361. S-methylmethionine permease (periplasm)
   hydron [periplasm] + S-methyl-L-methionine [periplasm] → hydron [cytosol] + S-methyl-L-methionine [cytosol]
   Genes: GAP

362. Fructoselysine transport via proton symport (periplasm)
   fructosyllysine(1+) [periplasm] + hydron [periplasm] → fructosyllysine(1+) [cytosol] + hydron [cytosol]
   Genes: GAP

363. psicoselysine transport via proton symport (periplasm)
   hydron [periplasm] + psicosyllysine(1+) [periplasm] → hydron [cytosol] + psicosyllysine(1+) [cytosol]
   Genes: GAP

364. L-galactonate transport via proton symport (periplasm)
   L-galactonate [periplasm] + hydron [periplasm] → L-galactonate [cytosol] + hydron [cytosol]
   Genes: GAP

365. cholate transport via proton antiport
   Cholate c [cytosol] + hydron [periplasm] → Cholate c [periplasm] + hydron [cytosol]
   Genes: GAP

Subsystem: Transport, Inner Membrane